One subsystem of The Consensus Genome-Scale Metabolic Model of Yeast (hongzhonglu/digital_cell_course), a genome-scale metabolic model of Saccharomyces cerevisiae S288C: 8 reactions and 7 genes.

1. acetylglutamate kinase, EC 1.2.1.38, 2.7.2.8
   ATP + N-acetyl-L-glutamate → ADP + N-acetyl-L-gamma-glutamyl phosphate  (mitochondrion)
   Genes: ARG56 [YER069W]
   KEGG R02649; MetaNetX MNXR95256

2. N-acetyl-g-glutamyl-phosphate reductase, EC 1.2.1.38, 2.7.2.8
   H+ + N-acetyl-L-gamma-glutamyl phosphate + NADPH → 2-acetamido-5-oxopentanoate + NADP(+) + phosphate  (mitochondrion)
   Genes: ARG56 [YER069W]
   KEGG R03443; MetaNetX MNXR95530

3. acteylornithine transaminase, EC 2.6.1.11
   2-acetamido-5-oxopentanoate + L-glutamate → 2-oxoglutarate + N(2)-acetyl-L-ornithine  (mitochondrion)
   Genes: ARG8 [YOL140W]
   KEGG R02283; MetaNetX MNXR95388

4. ornithine transacetylase, EC 2.3.1.1, 2.3.1.35
   L-glutamate + N(2)-acetyl-L-ornithine → N-acetyl-L-glutamate + ornithine  (mitochondrion)
   Genes: ARG7 [YMR062C]
   KEGG R02282; MetaNetX MNXR102221

5. arginase, EC 3.5.3.1
   H2O + L-arginine → ornithine + urea  (cytoplasm)
   Genes: CAR1 [YPL111W]
   KEGG R00551; MetaNetX MNXR95945

6. ornithine carbamoyltransferase, EC 2.1.3.3
   carbamoyl phosphate + ornithine → H+ + L-citrulline + phosphate  (cytoplasm)
   Genes: ARG3 [YJL088W]
   KEGG R01398; MetaNetX MNXR102137

7. argininosuccinate synthase, EC 6.3.4.5
   ATP + L-aspartate + L-citrulline ⇌ (N(omega)-L-arginino)succinic acid + AMP + diphosphate + H+  (cytoplasm)
   Genes: ARG1 [YOL058W]
   Evidence: PMID 35347
   KEGG R01954; MetaNetX MNXR138060
   Note: MetaNetX ID curated (PR #220)

8. argininosuccinate lyase, EC 4.3.2.1
   (N(omega)-L-arginino)succinic acid ⇌ fumarate + L-arginine  (cytoplasm)
   Genes: ARG4 [YHR018C]
   KEGG R01086; MetaNetX MNXR138059
   Note: MetaNetX ID curated (PR #220)

Subsystem: Arginine biosynthesis